Pathway: Fatty acid metabolism - Saccharopolyspora erythraea
KEGG pathway sen01212
Organism: Saccharopolyspora erythraea (Prokaryotes > Bacteria > Actinomycetota > Saccharopolyspora)
The steps and any description are KEGG's general ones. This genome's genes are matched to them by orthology.
Class: Pathway map

beta-Oxidation (module M00087, complete in this genome)
Step 1: Palmitoyl-CoA => trans-Hexadec-2-enoyl-CoA. Palmitoyl-CoA + FAD <=> trans-Hexadec-2-enoyl-CoA + FADH2 (R01279, EC 1.3.3.6, 1.3.8.7, 1.3.8.8). Catalysed by acyl-CoA oxidase: SACE_5537, SACE_7372; acyl-CoA dehydrogenase: fadE21 (SACE_2745), acdA-3 (SACE_2850), fadE13 (SACE_3126), SACE_3565, SACE_3993, fadE1 (SACE_4125), SACE_5025, fadE31 (SACE_5380), SACE_5699; long-chain-acyl-CoA dehydrogenase: SACE_6369.
Step 2: trans-Hexadec-2-enoyl-CoA <=> (S)-3-Hydroxyhexadecanoyl-CoA. (S)-3-Hydroxyhexadecanoyl-CoA <=> trans-Hexadec-2-enoyl-CoA + H2O (R04738, EC 4.2.1.17). Catalysed by enoyl-CoA hydratase: echA (SACE_6207); 3-hydroxyacyl-CoA dehydrogenase / enoyl-CoA hydratase / 3-hydroxybutyryl-CoA epimerase: fadB (SACE_6362).
Step 3: (S)-3-Hydroxyhexadecanoyl-CoA <=> 3-Oxopalmitoyl-CoA. (S)-3-Hydroxyhexadecanoyl-CoA + NAD+ <=> 3-Oxopalmitoyl-CoA + NADH + H+ (R04737, EC 1.1.1.35). Catalysed by 3-hydroxyacyl-CoA dehydrogenase / enoyl-CoA hydratase / 3-hydroxybutyryl-CoA epimerase: fadB; 3-hydroxyacyl-CoA dehydrogenase: SACE_5040.
Step 4: 3-Oxopalmitoyl-CoA <=> Tetradecanoyl-CoA + Acetyl-CoA. Tetradecanoyl-CoA + Acetyl-CoA <=> CoA + 3-Oxopalmitoyl-CoA (R03991, EC 2.3.1.16). Catalysed by acetyl-CoA acyltransferase: fadA6 (SACE_2736), fadA (SACE_6363), SACE_1824, fadA (SACE_3994).
Step 5: Tetradecanoyl-CoA => trans-Tetradec-2-enoyl-CoA. Tetradecanoyl-CoA + FAD <=> trans-Tetradec-2-enoyl-CoA + FADH2 (R03990, EC 1.3.3.6, 1.3.8.7, 1.3.8.8). Catalysed by acyl-CoA oxidase: SACE_5537, SACE_7372; acyl-CoA dehydrogenase: fadE21, acdA-3, fadE13, SACE_3565, SACE_3993, fadE1, SACE_5025, fadE31, SACE_5699; long-chain-acyl-CoA dehydrogenase: SACE_6369.
Step 6: trans-Tetradec-2-enoyl-CoA <=> (S)-3-Hydroxytetradecanoyl-CoA. (S)-3-Hydroxytetradecanoyl-CoA <=> trans-Tetradec-2-enoyl-CoA + H2O (R04740, EC 4.2.1.17). Catalysed by enoyl-CoA hydratase: echA; 3-hydroxyacyl-CoA dehydrogenase / enoyl-CoA hydratase / 3-hydroxybutyryl-CoA epimerase: fadB.
Step 7: (S)-3-Hydroxytetradecanoyl-CoA <=> 3-Oxotetradecanoyl-CoA. (S)-3-Hydroxytetradecanoyl-CoA + NAD+ <=> 3-Oxotetradecanoyl-CoA + NADH (R04739, EC 1.1.1.35). Catalysed by 3-hydroxyacyl-CoA dehydrogenase / enoyl-CoA hydratase / 3-hydroxybutyryl-CoA epimerase: fadB; 3-hydroxyacyl-CoA dehydrogenase: SACE_5040.
Step 8: 3-Oxotetradecanoyl-CoA <=> Lauroyl-CoA + Acetyl-CoA. Lauroyl-CoA + Acetyl-CoA <=> CoA + 3-Oxotetradecanoyl-CoA (R03858, EC 2.3.1.16). Catalysed by acetyl-CoA acyltransferase: fadA6, fadA, SACE_1824.
Step 9: Lauroyl-CoA => 2-trans-Dodecenoyl-CoA. Lauroyl-CoA + FAD <=> 2-trans-Dodecenoyl-CoA + FADH2 (R03857, EC 1.3.3.6, 1.3.8.7, 1.3.8.8). Catalysed by acyl-CoA oxidase: SACE_5537, SACE_7372; acyl-CoA dehydrogenase: fadE21, acdA-3, fadE13, SACE_3565, SACE_3993, fadE1, SACE_5025, fadE31, SACE_5699; long-chain-acyl-CoA dehydrogenase: SACE_6369.
Step 10: 2-trans-Dodecenoyl-CoA <=> (S)-3-Hydroxydodecanoyl-CoA. (S)-3-Hydroxydodecanoyl-CoA <=> 2-trans-Dodecenoyl-CoA + H2O (R04170, EC 4.2.1.17). Catalysed by enoyl-CoA hydratase: echA; 3-hydroxyacyl-CoA dehydrogenase / enoyl-CoA hydratase / 3-hydroxybutyryl-CoA epimerase: fadB.
Step 11: (S)-3-Hydroxydodecanoyl-CoA <=> 3-Oxododecanoyl-CoA. (S)-3-Hydroxydodecanoyl-CoA + NAD+ <=> 3-Oxododecanoyl-CoA + NADH + H+ (R04741, EC 1.1.1.35). Catalysed by 3-hydroxyacyl-CoA dehydrogenase / enoyl-CoA hydratase / 3-hydroxybutyryl-CoA epimerase: fadB; 3-hydroxyacyl-CoA dehydrogenase: SACE_5040.
Step 12: 3-Oxododecanoyl-CoA <=> Decanoyl-CoA + Acetyl-CoA. Decanoyl-CoA + Acetyl-CoA <=> CoA + 3-Oxododecanoyl-CoA (R04742, EC 2.3.1.16). Catalysed by acetyl-CoA acyltransferase: fadA6, fadA, SACE_1824.
Step 13: Decanoyl-CoA => trans-Dec-2-enoyl-CoA. Decanoyl-CoA + FAD <=> trans-Dec-2-enoyl-CoA + FADH2 (R04754, EC 1.3.3.6, 1.3.8.7, 1.3.8.8). Catalysed by acyl-CoA oxidase: SACE_5537, SACE_7372; acyl-CoA dehydrogenase: fadE21, acdA-3, fadE13, SACE_3565, SACE_3993, fadE1, SACE_5025, fadE31, SACE_5699; long-chain-acyl-CoA dehydrogenase: SACE_6369.
Step 14: trans-Dec-2-enoyl-CoA <=> (S)-Hydroxydecanoyl-CoA. (S)-Hydroxydecanoyl-CoA <=> trans-Dec-2-enoyl-CoA + H2O (R04744, EC 4.2.1.17). Catalysed by enoyl-CoA hydratase: echA; 3-hydroxyacyl-CoA dehydrogenase / enoyl-CoA hydratase / 3-hydroxybutyryl-CoA epimerase: fadB.
Step 15: (S)-Hydroxydecanoyl-CoA <=> 3-Oxodecanoyl-CoA. (S)-Hydroxydecanoyl-CoA + NAD+ <=> 3-Oxodecanoyl-CoA + NADH + H+ (R04743, EC 1.1.1.35). Catalysed by 3-hydroxyacyl-CoA dehydrogenase: SACE_5040.
Step 16: 3-Oxodecanoyl-CoA <=> Octanoyl-CoA + Acetyl-CoA. Octanoyl-CoA + Acetyl-CoA <=> CoA + 3-Oxodecanoyl-CoA (R03778, EC 2.3.1.16). Catalysed by acetyl-CoA acyltransferase: fadA6, fadA, SACE_1824.
Step 17: Octanoyl-CoA => trans-Oct-2-enoyl-CoA. Octanoyl-CoA + FAD <=> trans-Oct-2-enoyl-CoA + FADH2 (R03777, EC 1.3.3.6, 1.3.8.7, 1.3.8.8). Catalysed by acyl-CoA oxidase: SACE_5537, SACE_7372; acyl-CoA dehydrogenase: fadE21, acdA-3, fadE13, SACE_3565, SACE_3993, fadE1, SACE_5025, fadE31, SACE_5699; long-chain-acyl-CoA dehydrogenase: SACE_6369.
Step 18: trans-Oct-2-enoyl-CoA <=> (S)-3-Hydroxyoctanoyl-CoA. (S)-3-Hydroxyoctanoyl-CoA <=> trans-Oct-2-enoyl-CoA + H2O (R04746, EC 4.2.1.17). Catalysed by enoyl-CoA hydratase: echA; 3-hydroxyacyl-CoA dehydrogenase / enoyl-CoA hydratase / 3-hydroxybutyryl-CoA epimerase: fadB.
Step 19: (S)-3-Hydroxyoctanoyl-CoA <=> 3-Oxooctanoyl-CoA. (S)-3-Hydroxyoctanoyl-CoA + NAD+ <=> 3-Oxooctanoyl-CoA + NADH + H+ (R04745, EC 1.1.1.35). Catalysed by 3-hydroxyacyl-CoA dehydrogenase / enoyl-CoA hydratase / 3-hydroxybutyryl-CoA epimerase: fadB; 3-hydroxyacyl-CoA dehydrogenase: SACE_5040.
Step 20: 3-Oxooctanoyl-CoA <=> Hexanoyl-CoA + Acetyl-CoA. Hexanoyl-CoA + Acetyl-CoA <=> CoA + 3-Oxooctanoyl-CoA (R04747, EC 2.3.1.16). Catalysed by acetyl-CoA acyltransferase: fadA6, fadA, SACE_1824.
Step 21: Hexanoyl-CoA => trans-Hex-2-enoyl-CoA. Hexanoyl-CoA + FAD <=> trans-Hex-2-enoyl-CoA + FADH2 (R04751, EC 1.3.3.6, 1.3.8.7, 1.3.8.8). Catalysed by acyl-CoA oxidase: SACE_5537, SACE_7372; acyl-CoA dehydrogenase: fadE21, acdA-3, fadE13, SACE_3565, SACE_3993, fadE1, SACE_5025, fadE31, SACE_5699; long-chain-acyl-CoA dehydrogenase: SACE_6369.
Step 22: trans-Hex-2-enoyl-CoA <=> (S)-Hydroxyhexanoyl-CoA. (S)-Hydroxyhexanoyl-CoA <=> trans-Hex-2-enoyl-CoA + H2O (R04749, EC 4.2.1.17). Catalysed by enoyl-CoA hydratase: echA; 3-hydroxyacyl-CoA dehydrogenase / enoyl-CoA hydratase / 3-hydroxybutyryl-CoA epimerase: fadB.
Step 23: (S)-Hydroxyhexanoyl-CoA <=> 3-Oxohexanoyl-CoA. (S)-Hydroxyhexanoyl-CoA + NAD+ <=> 3-Oxohexanoyl-CoA + NADH + H+ (R04748, EC 1.1.1.35). Catalysed by 3-hydroxyacyl-CoA dehydrogenase / enoyl-CoA hydratase / 3-hydroxybutyryl-CoA epimerase: fadB; 3-hydroxyacyl-CoA dehydrogenase: SACE_5040.
Step 24: 3-Oxohexanoyl-CoA <=> Butanoyl-CoA + Acetyl-CoA. Acetyl-CoA + Butanoyl-CoA <=> CoA + 3-Oxohexanoyl-CoA (R01177, EC 2.3.1.16, 2.3.1.9). Catalysed by acetyl-CoA C-acetyltransferase: fadA3 (SACE_0897), mmgA (SACE_1192), fadA6, catF (SACE_4011), fadA4 (SACE_6236), fadA, SACE_7304; acetyl-CoA acyltransferase: fadA6, fadA, SACE_1824.
Step 25: Butanoyl-CoA <=> Crotonoyl-CoA. Butanoyl-CoA + FAD <=> FADH2 + Crotonoyl-CoA (R01175, EC 1.3.3.6, 1.3.8.7). Catalysed by acyl-CoA oxidase: SACE_5537, SACE_7372; acyl-CoA dehydrogenase: fadE21, acdA-3, fadE13, SACE_3565, SACE_3993, fadE1, SACE_5025, fadE31, SACE_5699.
Step 26: Crotonoyl-CoA <=> (S)-3-Hydroxybutanoyl-CoA. (S)-3-Hydroxybutanoyl-CoA <=> Crotonoyl-CoA + H2O (R03026, EC 4.2.1.17). Catalysed by enoyl-CoA hydratase: echA; 3-hydroxyacyl-CoA dehydrogenase / enoyl-CoA hydratase / 3-hydroxybutyryl-CoA epimerase: fadB.
Step 27: (S)-3-Hydroxybutanoyl-CoA <=> Acetoacetyl-CoA. (S)-3-Hydroxybutanoyl-CoA + NAD+ <=> Acetoacetyl-CoA + NADH + H+ (R01975, EC 1.1.1.35). Catalysed by 3-hydroxyacyl-CoA dehydrogenase / enoyl-CoA hydratase / 3-hydroxybutyryl-CoA epimerase: fadB; 3-hydroxyacyl-CoA dehydrogenase: SACE_5040.
Step 28: Acetoacetyl-CoA <=> Acetyl-CoA. 2 Acetyl-CoA <=> CoA + Acetoacetyl-CoA (R00238, EC 2.3.1.16, 2.3.1.9). Catalysed by acetyl-CoA C-acetyltransferase: fadA3, mmgA, fadA6, catF, fadA4, fadA, SACE_7304; acetyl-CoA acyltransferase: fadA6, fadA, SACE_1824.

Fatty acid biosynthesis, initiation (module M00082, partly present)
Step 1: Acetyl-CoA => Malonyl-CoA. ATP + Acetyl-CoA + HCO3- <=> ADP + Orthophosphate + Malonyl-CoA (R00742, EC 6.4.1.2). Catalysed by acetyl-CoA carboxylase, biotin carboxylase subunit: SACE_0028; acetyl-CoA carboxylase biotin carboxyl carrier protein: SACE_0027, SACE_5182, SACE_6428; acetyl-CoA/propionyl-CoA/long-chain acyl-CoA carboxylase, biotin carboxylase, biotin carboxyl carrier protein: SACE_3400, SACE_6509.
Step 2: Malonyl-CoA => Malonyl-[acyl-carrier protein]. Malonyl-CoA + Acyl-carrier protein <=> CoA + Malonyl-[acyl-carrier protein] (R01626, EC 2.3.1.39). Catalysed by [acyl-carrier-protein] S-malonyltransferase: fabD (SACE_1526).
Step 3: From the substrate of step 1: Acetyl-CoA => Acetyl-[acyl-carrier protein]. Reaction R01624. No gene is listed for this step.
Step 4: Acetyl-[acyl-carrier protein] + Malonyl-[acyl-carrier protein] => Acetoacetyl-[acp]. Acetyl-[acyl-carrier protein] + Malonyl-[acyl-carrier protein] <=> Acetoacetyl-[acp] + CO2 + Acyl-carrier protein (R04355, EC 2.3.1.179). Catalysed by 3-oxoacyl-[acyl-carrier-protein] synthase II: fabF (SACE_0606), fabF (SACE_1523), SACE_2968, SACE_4133, pteA1 (SACE_4574), fabF (SACE_5538), SACE_5946.
  Alternative to steps 3-4: Acetyl-CoA + Malonyl-[acyl-carrier protein] => Acetoacetyl-[acp]. Acetyl-CoA + Malonyl-[acyl-carrier protein] <=> Acetoacetyl-[acp] + CoA + CO2 (R10707, EC 2.3.1.180). Catalysed by 3-oxoacyl-[acyl-carrier-protein] synthase III: SACE_1525, fabH5 (SACE_3466), fabH5 (SACE_4567), SACE_5540.

Further reactions
  Acetoacetyl-[acp] => (3R)-3-Hydroxybutanoyl-[acyl-carrier protein]. (3R)-3-Hydroxybutanoyl-[acyl-carrier protein] + NADP+ <=> Acetoacetyl-[acp] + NADPH + H+ (R04533, EC 1.1.1.100). Catalysed by 3-oxoacyl-[acyl-carrier protein] reductase: SACE_2206, fabG (SACE_2735), fabG (SACE_3681), SACE_4805, fabG3 (SACE_5381), fabG (SACE_7303).
  Butyryl-[acp] + Malonyl-[acyl-carrier protein] => 3-Oxohexanoyl-[acp]. Butyryl-[acp] + Malonyl-[acyl-carrier protein] <=> 3-Oxohexanoyl-[acp] + CO2 + Acyl-carrier protein (R04952, EC 2.3.1.179). Catalysed by 3-oxoacyl-[acyl-carrier-protein] synthase II: fabF, SACE_2968, SACE_4133, pteA1, SACE_5946.
  3-Oxohexanoyl-[acp] => (3R)-3-Hydroxyhexanoyl-[acyl-carrier protein]. (3R)-3-Hydroxyhexanoyl-[acyl-carrier protein] + NADP+ <=> 3-Oxohexanoyl-[acp] + NADPH + H+ (R04953, EC 1.1.1.100). Catalysed by 3-oxoacyl-[acyl-carrier protein] reductase: SACE_2206, fabG, SACE_4805, fabG3.
  Hexanoyl-[acp] + Malonyl-[acyl-carrier protein] => 3-Oxooctanoyl-[acp]. Hexanoyl-[acp] + Malonyl-[acyl-carrier protein] <=> 3-Oxooctanoyl-[acp] + CO2 + Acyl-carrier protein (R04957, EC 2.3.1.179). Catalysed by 3-oxoacyl-[acyl-carrier-protein] synthase II: fabF, SACE_2968, SACE_4133, pteA1, SACE_5946.
  3-Oxooctanoyl-[acp] => (3R)-3-Hydroxyoctanoyl-[acyl-carrier protein]. (3R)-3-Hydroxyoctanoyl-[acyl-carrier protein] + NADP+ <=> 3-Oxooctanoyl-[acp] + NADPH + H+ (R04536, EC 1.1.1.100). Catalysed by 3-oxoacyl-[acyl-carrier protein] reductase: SACE_2206, fabG, SACE_4805, fabG3.
  Octanoyl-[acp] + Malonyl-[acyl-carrier protein] => 3-Oxodecanoyl-[acp]. Octanoyl-[acp] + Malonyl-[acyl-carrier protein] <=> 3-Oxodecanoyl-[acp] + CO2 + Acyl-carrier protein (R04960, EC 2.3.1.179). Catalysed by 3-oxoacyl-[acyl-carrier-protein] synthase II: fabF, SACE_2968, SACE_4133, pteA1, SACE_5946.
  3-Oxodecanoyl-[acp] => (3R)-3-Hydroxydecanoyl-[acyl-carrier protein]. (3R)-3-Hydroxydecanoyl-[acyl-carrier protein] + NADP+ <=> 3-Oxodecanoyl-[acp] + NADPH (R04534, EC 1.1.1.100). Catalysed by 3-oxoacyl-[acyl-carrier protein] reductase: SACE_2206, fabG, SACE_4805, fabG3.
  Decanoyl-[acp] + Malonyl-[acyl-carrier protein] => 3-Oxododecanoyl-[acp]. Decanoyl-[acp] + Malonyl-[acyl-carrier protein] <=> 3-Oxododecanoyl-[acp] + CO2 + Acyl-carrier protein (R04963, EC 2.3.1.179). Catalysed by 3-oxoacyl-[acyl-carrier-protein] synthase II: fabF, SACE_2968, SACE_4133, pteA1, SACE_5946.
  3-Oxododecanoyl-[acp] => (3R)-3-Hydroxydodecanoyl-[acyl-carrier protein]. (3R)-3-Hydroxydodecanoyl-[acyl-carrier protein] + NADP+ <=> 3-Oxododecanoyl-[acp] + NADPH + H+ (R04964, EC 1.1.1.100). Catalysed by 3-oxoacyl-[acyl-carrier protein] reductase: SACE_2206, fabG, SACE_4805, fabG3.
  Dodecanoyl-[acyl-carrier protein] + Malonyl-[acyl-carrier protein] => 3-Oxotetradecanoyl-[acp]. Dodecanoyl-[acyl-carrier protein] + Malonyl-[acyl-carrier protein] <=> 3-Oxotetradecanoyl-[acp] + CO2 + Acyl-carrier protein (R04726, EC 2.3.1.179). Catalysed by 3-oxoacyl-[acyl-carrier-protein] synthase II: fabF, SACE_2968, SACE_4133, pteA1, SACE_5946.
  3-Oxotetradecanoyl-[acp] => (3R)-3-Hydroxytetradecanoyl-[acyl-carrier protein]. (3R)-3-Hydroxytetradecanoyl-[acyl-carrier protein] + NADP+ <=> 3-Oxotetradecanoyl-[acp] + NADPH + H+ (R04566, EC 1.1.1.100). Catalysed by 3-oxoacyl-[acyl-carrier protein] reductase: SACE_2206, fabG, SACE_4805, fabG3.
  Tetradecanoyl-[acp] + Malonyl-[acyl-carrier protein] => 3-Oxohexadecanoyl-[acp]. Tetradecanoyl-[acp] + Malonyl-[acyl-carrier protein] <=> 3-Oxohexadecanoyl-[acp] + CO2 + Acyl-carrier protein (R04968, EC 2.3.1.179). Catalysed by 3-oxoacyl-[acyl-carrier-protein] synthase II: fabF, SACE_2968, SACE_4133, pteA1, SACE_5946.
  3-Oxohexadecanoyl-[acp] => (3R)-3-Hydroxypalmitoyl-[acyl-carrier protein]. (3R)-3-Hydroxypalmitoyl-[acyl-carrier protein] + NADP+ <=> 3-Oxohexadecanoyl-[acp] + NADPH + H+ (R04543, EC 1.1.1.100). Catalysed by 3-oxoacyl-[acyl-carrier protein] reductase: SACE_2206, fabG, SACE_4805, fabG3.
  (6Z,9Z,12Z,15Z,18Z,21Z)-Tetracosahexaenoyl-CoA => (2E,6Z,9Z,12Z,15Z,18Z,21Z)-Tetracosaheptaenoyl-CoA. (6Z,9Z,12Z,15Z,18Z,21Z)-Tetracosahexaenoyl-CoA + Oxygen <=> (2E,6Z,9Z,12Z,15Z,18Z,21Z)-Tetracosaheptaenoyl-CoA + Hydrogen peroxide (R07934, EC 1.3.3.6). Catalysed by acyl-CoA oxidase: SACE_5537, SACE_7372.
  (6Z,9Z,12Z,15Z,18Z)-Tetracosapentaenoyl-CoA => (2E,6Z,9Z,12Z,15Z,18Z)-Tetracosahexaenoyl-CoA. (6Z,9Z,12Z,15Z,18Z)-Tetracosapentaenoyl-CoA + Oxygen <=> (2E,6Z,9Z,12Z,15Z,18Z)-Tetracosahexaenoyl-CoA + Hydrogen peroxide (R07950, EC 1.3.3.6). Catalysed by acyl-CoA oxidase: SACE_5537, SACE_7372.
  Hexadecanoic acid => Palmitoyl-CoA. ATP + Hexadecanoic acid + CoA <=> AMP + Palmitoyl-CoA + Diphosphate (R01280, EC 6.2.1.3). Catalysed by long-chain-fatty-acid---CoA ligase: SACE_0603, fadD (SACE_1193), SACE_1694, SACE_3153, SACE_3409, SACE_5343, SACE_5393, SACE_6950.
  Hexadecanoyl-[acp] => 3-Oxostearoyl-[acp]. Hexadecanoyl-[acp] + Malonyl-[acyl-carrier protein] <=> 3-Oxostearoyl-[acp] + Acyl-carrier protein + CO2 (R07762, EC 2.3.1.179). Catalysed by 3-oxoacyl-[acyl-carrier-protein] synthase II: fabF, SACE_2968, SACE_4133, pteA1, SACE_5946.
  3-Oxostearoyl-[acp] => (3R)-3-Hydroxyoctadecanoyl-[acyl-carrier protein]. 3-Oxostearoyl-[acp] + NADPH + H+ <=> (3R)-3-Hydroxyoctadecanoyl-[acyl-carrier protein] + NADP+ (R07763, EC 1.1.1.100). Catalysed by 3-oxoacyl-[acyl-carrier protein] reductase: SACE_2206, fabG, SACE_4805, fabG3.
  Links Stearoyl-CoA and Oleoyl-CoA. Stearoyl-CoA + 2 Ferrocytochrome b5 + Oxygen + 2 H+ <=> Oleoyl-CoA + 2 Ferricytochrome b5 + 2 H2O (R02222, EC 1.14.19.1). Catalysed by stearoyl-CoA desaturase (Delta-9 desaturase): SACE_0819, SACE_6758.

Modules complete in this genome
  beta-Oxidation, acyl-CoA synthesis (M00086)
  beta-Oxidation (M00087)
